One subsystem of AGORA2 Bacteroides uniformis dnLKV2, a genome-scale metabolic model of Bacteroides uniformis dnLKV2, version 2.01: 17 reactions and 20 genes.

- Citrate <-> cis-Aconitate + H2O in the cytosol. aconitase (half-reaction A, Citrate hydro-lyase) (EC 4.2.1.3), encoded by (WP_016272995.1 or C801_RS08085) and unknown gene. MetaNetX MNXR443.
- cis-Aconitate + H2O <-> Isocitrate in the cytosol. aconitase (half-reaction B, Isocitrate hydro-lyase) (EC 4.2.1.3), encoded by unknown gene and (WP_016272995.1 or C801_RS08085). MetaNetX MNXR30609.
- Isocitrate + NADP+ -> 2-Oxoglutarate + CO2 + NADPH in the cytosol. Isocitrate Dehydrogenase (NADP) (EC 1.1.1.42), encoded by 1235787.3.1696_7.peg.
- CO2 + Reduced ferredoxin + Succinyl-CoA <-> 2-Oxoglutarate + CoA + Oxidized ferredoxin + H+ in the cytosol. 2-oxoglutarate synthase (rev) (EC 1.2.7.3), encoded by 1235787.3.2387_17.peg or 1235787.3.2388_15.peg or 1235787.3.2390_14.peg or 1235787.3.2391_16.peg or 1235787.3.668_15.peg or 1235787.3.669_14.peg. MetaNetX MNXR84838.
- Citrate + CoA + H+ <-> Acetyl-CoA + H2O + Oxaloacetate in the cytosol. Oxaloacetate synthase, reversible (EC 2.3.3.1, 2.3.3.3, 4.1.3.7), encoded by 1235787.3.1695.peg. MetaNetX MNXR1298.
- L-malate + NAD+ <-> H+ + NADH + Oxaloacetate in the cytosol. Malate Dehydrogenase (EC 1.1.1.299, 1.1.1.37), encoded by 1235787.3.1903_38.peg or 1235787.3.3383_38.peg. Rhea 21435; KEGG R00342; MetaNetX MNXR101439.
- ITP(3-) + Oxaloacetate -> CO2 + IDP(3-) + Phosphoenolpyruvate in the cytosol. ITP oxaloacetate carboxy lyase adding ITP phosphoenolpyruvate forming, irreversible, encoded by C801_RS18555 or WP_016274345.1.
- ATP + Oxaloacetate <-> ADP + CO2 + Phosphoenolpyruvate in the cytosol. phosphoenolpyruvate carboxykinase (EC 4.1.1.49), no gene assigned. MetaNetX MNXR4383.
- FADH2 + Ubiquinone-8 <-> FAD + Ubiquinol-8 in the cytosol. succinate dehyrdogenase (EC 1.3.99.1), encoded by C801_RS02590 and C801_RS02585. MetaNetX MNXR84240.
- Fumarate + Menaquinol 8 -> Menaquinone 8 + Succinate in the cytosol. fumarate reductase (EC 1.3.99.1), encoded by 1235787.3.552_23.peg or 1235787.3.553_22.peg or 1235787.3.554_25_32.peg. MetaNetX MNXR26704.
- Menaquinone 8 + Succinate -> Fumarate + Menaquinol 8 in the cytosol. succinate dehydrogenase (irreversible) (menaquinone8), encoded by 1235787.3.554_25_32.peg.
- 2-Demethylmenaquinol 8 + Fumarate -> 2-Demethylmenaquinone 8 + Succinate in the cytosol. fumarate reductase (EC 1.3.99.1), encoded by 1235787.3.552_23.peg or 1235787.3.553_22.peg or 1235787.3.554_25_32.peg. MetaNetX MNXR69006.
- FAD + Succinate <-> FADH2 + Fumarate in the cytosol. succinate dehydrogenase (EC 1.3.5.2), no gene assigned. MetaNetX MNXR82874.
- Fumarate + Ubiquinol-8 -> Ubiquinone-8 + Succinate in the cytosol. fumarate reductase (EC 1.3.99.1), no gene assigned.
- Ubiquinone-8 + Succinate -> Fumarate + Ubiquinol-8 in the cytosol. succinate dehydrogenase (irreversible) (EC 1.3.5.2), encoded by 1235787.3.554_25_32.peg. MetaNetX MNXR69008.
- Fumarate + H2O <-> L-malate in the cytosol. Fumarase (EC 4.2.1.2), encoded by 1235787.3.3572_34.peg. Rhea 12463; KEGG R01082; MetaNetX MNXR99705.
- ATP + CoA + Succinate <-> ADP + phosphate + Succinyl-CoA in the cytosol. succinyl-CoA synthetase (ADP-forming) (EC 6.2.1.5), no gene assigned. MetaNetX MNXR4958.

Subsystem: Citric acid cycle